Lactobacillus thailandensis DSM 22698 = JCM 13996 (Tjmoutinho/Lactobacillus): Fatty acid biosynthesis
Organism: Lacticaseibacillus thailandensis DSM 22698 = JCM 13996
19 reactions and 6 genes.
The model file names no subsystems; reactions are grouped by the subsystem or pathway that their identifiers have in BiGG, VMH, KEGG or MetaCyc, so a group may be only a fragment of its pathway.

1. Dodecanoyl-[acyl-carrier protein]:malonyl-CoA C-acyltransferase(decarboxylating, oxoacyl- and enoyl-reducing) (rxn05324_c), EC 1.3.1.9, 2.3.1.86
   NADH + 2 H+ + (2E)-Dodecenoyl-[acp] → NAD + Dodecanoyl-ACP  (cytosol)
   Genes: 1423810_._4_._peg_._183

2. dodecanoyl-[acyl-carrier-protein]:malonyl-[acyl-carrier-protein] C-acyltransferase (decarboxylating) (rxn05345_c), EC 2.3.1.179, 2.3.1.180, 2.3.1.41
   Dodecanoyl-ACP + Malonyl-acyl-carrierprotein- → CO2 + 3-oxotetradecanoyl-acp + ACP  (cytosol)
   Genes: 1423810_._4_._peg_._173 and 1423810_._4_._peg_._177

3. [Acyl-carrier-protein] acetyltransferase (rxn05458_c)
   CoA + H+ + hexadecanoyl-acp ⇌ Palmitoyl-CoA + ACP  (cytosol)
   Genes: 1423810_._4_._peg_._175

4. Malonyl-CoA:[acyl-carrier-protein] S-malonyltransferase (rxn05465_c), EC 2.3.1.39, 2.3.1.85, 2.3.1.86
   H+ + Malonyl-CoA + ACP ⇌ CoA + Malonyl-acyl-carrierprotein-  (cytosol)
   Genes: 1423810_._4_._peg_._175

5. butyryl-[acyl-carrier protein]:malonyl-[acyl-carrier-protein] C-acyltransferase (decarboxylating) (rxn05346_c), EC 2.3.1.179, 2.3.1.180, 2.3.1.41
   Butyryl-ACP + Malonyl-acyl-carrierprotein- → CO2 + 3-Oxohexanoyl-[acp] + ACP  (cytosol)
   Genes: 1423810_._4_._peg_._173 and 1423810_._4_._peg_._177

6. acetyl-CoA:[acyl-carrier-protein] S-acetyltransferase (rxn05349_c), EC 2.3.1.179, 2.3.1.180, 2.3.1.38
   Acetyl-CoA + ACP ⇌ CoA + Acetyl-ACP  (cytosol)
   Genes: 1423810_._4_._peg_._173 and 1423810_._4_._peg_._177

7. Acyl-[acyl-carrier-protein]:malonyl-[acyl-carrier-protein] C-acyltransferase (decarboxylating) (rxn05347_c), EC 2.3.1.179, 2.3.1.180, 2.3.1.41
   Malonyl-acyl-carrierprotein- + Acetyl-ACP → CO2 + Acetoacetyl-ACP + ACP  (cytosol)
   Genes: 1423810_._4_._peg_._173 and 1423810_._4_._peg_._177

8. hexanoyl-[acyl-carrier protein]:malonyl-[acyl-carrier-protein] C-acyltransferase (decarboxylating) (rxn05350_c), EC 2.3.1.179, 2.3.1.180, 2.3.1.41
   H+ + Hexanoyl-ACP + Malonyl-acyl-carrierprotein- → CO2 + 3-oxooctanoyl-acp + ACP  (cytosol)
   Genes: 1423810_._4_._peg_._173 and 1423810_._4_._peg_._177

9. Decanoyl-[acyl-carrier protein]:malonyl-[acyl-carrier-protein] C-acyltransferase (decarboxylating) (rxn05348_c), EC 2.3.1.179, 2.3.1.180, 2.3.1.41
   Decanoyl-ACP + Malonyl-acyl-carrierprotein- → CO2 + 3-oxododecanoyl-acp + ACP  (cytosol)
   Genes: 1423810_._4_._peg_._173 and 1423810_._4_._peg_._177

10. Tetradecanoyl-[acyl-carrier protein]:malonyl-[acyl-carrier-protein] C-acyltransferase (decarboxylating) (rxn05344_c), EC 2.3.1.179, 2.3.1.180, 2.3.1.41
   Myristoyl-ACP + Malonyl-acyl-carrierprotein- → CO2 + 3-oxohexadecanoyl-acp + ACP  (cytosol)
   Genes: 1423810_._4_._peg_._173 and 1423810_._4_._peg_._177

11. Octanoyl-[acyl-carrier protein]:malonyl-[acyl-carrier-protein] C-acyltransferase (decarboxylating) (rxn05343_c), EC 2.3.1.179, 2.3.1.180, 2.3.1.41
   Octanoyl-ACP + Malonyl-acyl-carrierprotein- → CO2 + 3-oxodecanoyl-acp + ACP  (cytosol)
   Genes: 1423810_._4_._peg_._173 and 1423810_._4_._peg_._177

12. Decanoyl-[acyl-carrier protein]:malonyl-CoA C-acyltransferase(decarboxylating, oxoacyl- and enoyl-reducing) (rxn05327_c), EC 1.3.1.9, 2.3.1.86
   NADH + 2 H+ + (2E)-Decenoyl-[acp] → NAD + Decanoyl-ACP  (cytosol)
   Genes: 1423810_._4_._peg_._183

13. Butyryl-[acyl-carrier protein]:malonyl-CoA C-acyltransferase(decarboxylating, oxoacyl- and enoyl-reducing) (rxn05322_c), EC 1.3.1.9, 2.3.1.86
   NADH + 2 H+ + But-2-enoyl-[acyl-carrier protein] → NAD + Butyryl-ACP  (cytosol)
   Genes: 1423810_._4_._peg_._183

14. rxn07579 (rxn07579_c), EC 1.3.1.-, 1.3.1.9
   NADH + H+ + (2E)-Octadecenoyl-[acp] ⇌ NAD + Stearoyl-[acyl-carrier protein]  (cytosol)
   Genes: 1423810_._4_._peg_._183

15. Octanoyl-[acyl-carrier protein]:malonyl-CoA C-acyltransferase(decarboxylating, oxoacyl- and enoyl-reducing) (rxn05325_c), EC 1.3.1.9, 2.3.1.86
   NADH + H+ + (2E)-Octenoyl-[acp] → NAD + Octanoyl-ACP  (cytosol)
   Genes: 1423810_._4_._peg_._183

16. Palmitate:CoA ligase (AMP-forming) (rxn00947_c), EC 6.2.1.3
   ATP + CoA + Palmitate → PPi + AMP + H+ + Palmitoyl-CoA  (cytosol)
   Genes: 1423810_._4_._peg_._1727 or 1423810_._4_._peg_._1772

17. Hexadecanoyl-[acyl-carrier protein]:malonyl-CoA C-acyltransferase(decarboxylating, oxoacyl- and enoyl-reducing) (rxn05328_c), EC 1.3.1.9, 2.3.1.86
   NADH + H+ + (2E)-Hexadecenoyl-[acp] → NAD + hexadecanoyl-acp  (cytosol)
   Genes: 1423810_._4_._peg_._183

18. Tetradecanoyl-[acyl-carrier protein]:malonyl-CoA C-acyltransferase(decarboxylating, oxoacyl- and enoyl-reducing) (rxn05323_c), EC 1.3.1.9, 2.3.1.86
   NADH + 2 H+ + (2E)-Tetradecenoyl-[acp] → NAD + Myristoyl-ACP  (cytosol)
   Genes: 1423810_._4_._peg_._183

19. Hexanoyl-[acyl-carrier protein]:malonyl-CoA C-acyltransferase(decarboxylating, oxoacyl- and enoyl-reducing) (rxn05326_c), EC 1.3.1.9, 2.3.1.86
   NADH + H+ + (2E)-Hexenoyl-[acp] → NAD + Hexanoyl-ACP  (cytosol)
   Genes: 1423810_._4_._peg_._183

Genes: 1423810_._4_._peg_._173, 1423810_._4_._peg_._177, 1423810_._4_._peg_._183, 1423810_._4_._peg_._175, 1423810_._4_._peg_._1727, 1423810_._4_._peg_._1772